Organism: Homo sapiens
Category: Metabolite Pathway / Metabolic

## Description
A triglyceride (TG, triacylglycerol, TAG, or triacylglyceride) is an ester derived from glycerol and three fatty acids. Triglycerides are the main constituents of body fat in humans and other animals, as well as vegetable fat. They are also present in the blood to enable the bidirectional transference of adipose fat and blood glucose from the liver, and are a major component of human skin oils. (Wikipedia) De novo biosynthesis of triglycerides is also known as the phosphatidic acid pathway, and it is mainly associated with the liver and adipose tissue. All membrane-localized enzymes are coloured dark green in the image. First, dihydroxyacetone phosphate (or glycerone phosphate) from glycolysis is used by the cytosolic enzyme glycerol-3-phosphate dehydrogenase [NAD(+)] to synthesize sn-glycerol 3-phosphate. Second, the mitochondrial outer membrane enzyme glycerol-3-phosphate acyltransferase esterifies an acyl-group to the sn-1 position of sn-glycerol 3-phosphate to form 1-acyl-sn-glycerol 3-phosphate (lysophosphatidic acid or LPA). The next three steps are localized to the endoplasmic reticulum membrane. The enzyme 1-acyl-sn-glycerol-3-phosphate acyltransferase converts LPA into phosphatidic acid (1,2-diacyl-sn-glycerol 3-phosphate) by esterifying an acyl-group to the sn-2 position of the glycerol backbone. Next, magnesium-dependent phosphatidate phosphatase catalyzes the conversion of phosphatidic acid into diacylglycerol. Last, the enzyme diacylglycerol O-acyltransferase synthesizes triacylglycerol from diacylglycerol and a fatty acyl-CoA.

## Reactions and transport
1. NADH + Dihydroxyacetone phosphate + Hydrogen Ion => NAD + Glycerol 3-phosphate; catalysed by Glycerol-3-phosphate dehydrogenase [NAD(+)], cytoplasmic (GPD1)
2. Isoheneicosanoyl-CoA + Glycerol 3-phosphate => Coenzyme A + LPA(i-21:0/0:0); catalysed by Glycerol-3-phosphate acyltransferase 1, mitochondrial (GPAM)
3. Anteisoheptadecanoyl-CoA + LPA(i-21:0/0:0) => Coenzyme A + PA(i-21:0/a-17:0); catalysed by 1-acyl-sn-glycerol-3-phosphate acyltransferase alpha (AGPAT1)
4. Water + PA(i-21:0/a-17:0) => DG(i-21:0/a-17:0/0:0) + Phosphate; catalysed by Phosphatidate phosphatase LPIN1 (LPIN1)
5. DG(i-21:0/a-17:0/0:0) + Isododecanoyl-CoA => Coenzyme A + TG(i-21:0/a-17:0/i-12:0); catalysed by Diacylglycerol O-acyltransferase 1 (DGAT1)

## Linked pathways
Glycolysis via Dihydroxyacetone phosphate

## Proteins
Glycerol-3-phosphate acyltransferase 1, mitochondrial (GPAM, Q9HCL2); Glycerol-3-phosphate dehydrogenase [NAD(+)], cytoplasmic (GPD1, P21695); 1-acyl-sn-glycerol-3-phosphate acyltransferase alpha (AGPAT1, Q99943); Diacylglycerol O-acyltransferase 1 (DGAT1, O75907); Phosphatidate phosphatase LPIN1 (LPIN1, Q14693)

## Metabolites
Anteisoheptadecanoyl-CoA; Coenzyme A; DG(i-21:0/a-17:0/0:0); Dihydroxyacetone phosphate; Glycerol 3-phosphate; Hydrogen Ion; Isododecanoyl-CoA; Isoheneicosanoyl-CoA; LPA(i-21:0/0:0); NAD; NADH; PA(i-21:0/a-17:0); Phosphate; TG(i-21:0/a-17:0/i-12:0); Water

## References
PMID 18238778, PMID 21873652, PMID 16214399, PMID 8944226, PMID 24549054, PMID 7772607, PMID 14702039, PMID 17974005

Pathway: De Novo Triacylglycerol Biosynthesis TG(i-21:0/a-17:0/i-12:0) (SMP0041161, PW042065)